fluoroacetate and fluorothreonine biosynthesis in an organism or community that the file does not name
Subsystem of MAG4 (Sahak212/metabolic_models), a genome-scale metabolic model of an organism or community that the file does not name. It holds 11 reactions and 3 genes.

1. Adenosine:phosphate alpha-D-ribosyltransferase (rxn01138_c0), EC 2.4.2.1
   Phosphate + Adenosine <-> Adenine + Ribose 1-phosphate  (cytosol)
   Genes: contig_4_6685_5924 or contig_4_408522_407767

2. Deoxyadenosine:orthophosphate ribosyltransferase (rxn01859_c0), EC 2.4.2.1
   Phosphate + Deoxyadenosine <-> Adenine + deoxyribose-1-phosphate  (cytosol)
   Genes: contig_4_6685_5924 or contig_4_408522_407767

3. Deoxyguanosine:orthophosphate ribosyltransferase (rxn01446_c0), EC 2.4.2.2, 2.4.2.4
   Phosphate + Deoxyguanosine <-> Guanine + deoxyribose-1-phosphate  (cytosol)
   Genes: contig_2_509216_510511 or contig_4_6685_5924 or contig_4_408522_407767

4. guanosine:phosphate alpha-D-ribosyltransferase (rxn01548_c0), EC 2.4.2.1
   Phosphate + Guanosine <-> Ribose 1-phosphate + Guanine  (cytosol)
   Genes: contig_4_6685_5924 or contig_4_408522_407767

5. inosine:phosphate alpha-D-ribosyltransferase (rxn01358_c0), EC 2.4.2.1
   Phosphate + Inosine <-> Ribose 1-phosphate + HYXN  (cytosol)
   Genes: contig_4_6685_5924 or contig_4_408522_407767

6. Deoxyinosine:orthophosphate ribosyltransferase (rxn01985_c0), EC 2.4.2.2, 2.4.2.4
   Phosphate + Deoxyinosine <-> HYXN + deoxyribose-1-phosphate  (cytosol)
   Genes: contig_2_509216_510511 or contig_4_6685_5924 or contig_4_408522_407767

7. deoxyuridine:orthophosphate 2-deoxy-D-ribosyltransferase (rxn01799_c0), EC 2.4.2.2, 2.4.2.4
   Phosphate + Deoxyuridine <-> Uracil + deoxyribose-1-phosphate  (cytosol)
   Genes: contig_2_509216_510511 or contig_4_6685_5924 or contig_4_408522_407767

8. purine-nucleoside:phosphate ribosyltransferase (rxn01684_c0), EC 2.4.2.1
   Phosphate + Nebularine <-> Ribose 1-phosphate + Purine  (cytosol)
   Genes: contig_4_6685_5924 or contig_4_408522_407767

9. N-Ribosylnicotinamide:orthophosphate ribosyltransferase (rxn01646_c0), EC 2.4.2.1
   Phosphate + N-Ribosylnicotinamide -> H+ + Ribose 1-phosphate + Nicotinamide  (cytosol)
   Genes: contig_4_6685_5924 or contig_4_408522_407767

10. Nicotinate D-ribonucleoside:orthophosphate ribosyltransferase (rxn01647_c0), EC 2.4.2.1
   Phosphate + Nicotinate D-ribonucleoside -> H+ + Ribose 1-phosphate + Niacin  (cytosol)
   Genes: contig_4_6685_5924 or contig_4_408522_407767

11. Xanthosine:orthophosphate ribosyltransferase (rxn01649_c0), EC 2.4.2.1
   Phosphate + Xanthosine -> Ribose 1-phosphate + XAN  (cytosol)
   Genes: contig_4_6685_5924 or contig_4_408522_407767